One subsystem of ST32113_grampos_2022gapclosed (jeremymchacon/comets_protocols), a genome-scale metabolic model of an organism or community that the file does not name: 3 reactions and 3 genes.
The model file names no subsystems; reactions are grouped by the subsystem or pathway that their identifiers have in BiGG, VMH, KEGG or MetaCyc, so a group may be only a fragment of its pathway.

1. HPA permease
   H+ [periplasm] + 3 Hydroxyphenylacetic acid [periplasm] => H+ [cytosol] + 3 Hydroxyphenylacetic acid [cytosol]
   Genes: ST2845492142

2. HPA monooxygenase, EC 1.14.14.9
   H+ + Nicotinamide adenine dinucleotide - reduced + O2 + 3 Hydroxyphenylacetic acid => H2O + Nicotinamide adenine dinucleotide + 3-4-Dihydroxyphenylacetate  (cytosol)
   Genes: ST2845494253

3. Phenylacetic acid transport via outer membrane porin
   Phenylacetic acid [extracellular space] <=> Phenylacetic acid [periplasm]
   Genes: ST2845495557

Genes: ST2845492142, ST2845494253, ST2845495557

Subsystem: Aromatic Acid Breakdown